Reactions with no subsystem in an organism or community that the file does not name (part 2 of 11)
Subsystem of pairedModel_1A01_Kbase.sbml_5D01_Kbase (ashi198/FBA_analysis), a genome-scale metabolic model of an organism or community that the file does not name. It holds 2263 reactions.

reaction | equation | compartment | EC | gene rule | PMID
1A01_Kbase.sbml_R_rxn01816_c0: R02508 | H plus + Succinate + Cystathionine <=> L Cysteine + O Succinyl L homoserine | cytosol_0 | - | - | -
1A01_Kbase.sbml_R_rxn00646_c0: L glutamate L cysteine gamma ligase ADP forming | ATP + L Glutamate + L Cysteine => H plus + gamma Glutamylcysteine + ADP + Phosphate | cytosol_0 | - | - | -
1A01_Kbase.sbml_R_rxn03175_c0: N 5 Phospho D ribosylformimino 5 amino 1 5 phospho D ribosyl 4 imidazolecarboxamide ketol isomerase | H plus + phosphoribosylformiminoaicar phosphate <=> phosphoribulosylformimino AICAR phosphate | cytosol_0 | - | - | -
1A01_Kbase.sbml_R_rxn03135_c0: R04558 | L Glutamine + phosphoribulosylformimino AICAR phosphate => 2 H plus + L Glutamate + AICAR + D erythro imidazol glycerol phosphate | cytosol_0 | - | - | -
1A01_Kbase.sbml_R_rxn02944_c0: N2 succinyl L ornithine 2 oxoglutarate 5 aminotransferase | 2 Oxoglutarate + N2 Succinyl L ornithine <=> L Glutamate + N Succinyl L glutamate 5 semialdehyde | cytosol_0 | - | - | -
1A01_Kbase.sbml_R_rxn00179_c0: ATP L glutamate 5 phosphotransferase | ATP + L Glutamate => ADP + L Glutamyl 5 phosphate | cytosol_0 | - | - | -
1A01_Kbase.sbml_R_rxn02373_c0: L glutamate 5 semialdehyde NADP plus 5 oxidoreductase phosphorylating | H plus + L Glutamyl 5 phosphate + NADPH => Phosphate + NADP + L Glutamate5 semialdehyde | cytosol_0 | - | - | -
1A01_Kbase.sbml_R_rxn02374_c0: R03314 | L Glutamate5 semialdehyde => H plus + H2O + 1 Pyrroline 5 carboxylate | cytosol_0 | - | - | -
1A01_Kbase.sbml_R_rxn01124_c0: 2 Dehydro 3 deoxy D gluconate NAD plus 5 oxidoreductase | NAD + 2 keto 3 deoxygluconate <=> H plus + NADH + 2 5 Diketo 3 deoxy D gluconate | cytosol_0 | - | - | -
1A01_Kbase.sbml_R_rxn00182_c0: L glutamate NAD plus oxidoreductase deaminating | H2O + L Glutamate + NAD <=> H plus + 2 Oxoglutarate + NADH + NH3 | cytosol_0 | - | - | -
1A01_Kbase.sbml_R_rxn02320_c0: 5 Amino 2 oxopentanoate 2 oxoglutarate aminotransferase | 2 Oxoglutarate + L histidinol phosphate <=> L Glutamate + imidazole acetol phosphate | cytosol_0 | - | - | -
1A01_Kbase.sbml_R_rxn00192_c0: acetyl CoA L glutamate N acetyltransferase | Acetyl CoA + L Glutamate => H plus + CoA + N Acetyl L glutamate | cytosol_0 | - | - | -
1A01_Kbase.sbml_R_rxn01416_c0: thiosulfate cyanide sulfurtranserase | H2S2O3 + HCN <=> H plus + Sulfite + Thiocyanate | cytosol_0 | - | - | -
1A01_Kbase.sbml_R_rxn01642_c0: 4 imidazolone 5 propanoate amidohydrolase | H plus + H2O + 4 Imidazolone 5 propanoate => N Formimino L glutamate | cytosol_0 | - | - | -
1A01_Kbase.sbml_R_rxn08044_c0: N acetylmuramate 6 phosphate hydro lyase N acetyl D glucosamine 6 phosphate forming | H2O + MurNAc 6 phosphate <=> H plus + N Acetyl D glucosamine 6 phosphate + D Lactate | cytosol_0 | - | - | -
1A01_Kbase.sbml_R_rxn06864_c0: Biotinyl 5 AMP apo carboxylase ligase AMP forming | Biotinyl 5 AMP + Apo carboxylase <=> H plus + AMP + Holo carboxylase | cytosol_0 | - | - | -
1A01_Kbase.sbml_R_rxn08815_c0: Lysophospholipase L1 2 acylglycerophosphoglycerol n C18 0 periplasm | H2O + 1 Acyl sn glycero 3 phosphoglycerol octadecanoyl <=> H plus + Glycerophosphoglycerol + ocdca | cytosol_0 | - | - | -
1A01_Kbase.sbml_R_rxn08119_c0: apolipoprotein N acyltransferase phosphatidylethanolamine periplasm | applipoprotein + phosphatidylethanolamine dihexadecanoyl <=> H plus + 2 Acyl sn glycero 3 phosphoethanolamine n C16 0 + Lipoprotein | cytosol_0 | - | - | -
1A01_Kbase.sbml_R_rxn08821_c0: Lysophospholipase L2 2 acylglycerophosphotidate n C16 1 | H2O + 2 hexadec 9 enoyl sn glycerol 3 phosphate <=> 2 H plus + hexadecenoate + Glycerol 3 phosphate | cytosol_0 | - | - | -
1A01_Kbase.sbml_R_rxn00405_c0: L arginine carboxy lyase agmatine forming | H plus + L Arginine => CO2 + Agmatine | cytosol_0 | - | - | -
1A01_Kbase.sbml_R_rxn00858_c0: Agmatine amidinohydrolase | H2O + Agmatine => Urea + Putrescine | cytosol_0 | - | - | -
1A01_Kbase.sbml_R_rxn01746_c0: Allantoate amidinohydrolase | H2O + Allantoate <=> Urea + Ureidoglycolate | cytosol_0 | - | - | -
1A01_Kbase.sbml_R_rxn00101_c0: Urea amidohydrolase | 2 H plus + H2O + Urea => CO2 + 2 NH3 | cytosol_0 | - | - | -
1A01_Kbase.sbml_R_rxn00562_c0: S ureidoglycolate urea lyase glyoxylate forming | Ureidoglycolate <=> Urea + Glyoxalate | cytosol_0 | - | - | -
1A01_Kbase.sbml_R_rxn00330_c0: acetyl CoA glyoxylate C acetyltransferase thioester hydrolysing carboxymethyl forming | Acetyl CoA + H2O + Glyoxalate => H plus + CoA + L Malate | cytosol_0 | - | - | -
1A01_Kbase.sbml_R_rxn01000_c0: prephenate hydro lyase decarboxylating phenylpyruvate forming | H plus + Prephenate => H2O + CO2 + Phenylpyruvate | cytosol_0 | - | - | -
1A01_Kbase.sbml_R_rxn00999_c0: Phenylpyruvate oxygen oxidoreductase hydroxylating decarboxylating | O2 + Phenylpyruvate => CO2 + 2 Hydroxyphenylacetate | cytosol_0 | - | - | -
1A01_Kbase.sbml_R_rxn00493_c0: L Phenylalanine 2 oxoglutarate aminotransferase | 2 Oxoglutarate + L Phenylalanine <=> L Glutamate + Phenylpyruvate | cytosol_0 | - | - | -
1A01_Kbase.sbml_R_rxn02791_c0: 5 Glutamyl peptide amino acid 5 glutamyltransferase | L Glutamate + L 3 Cyanoalanine <=> H2O + gamma Glutamyl beta cyanoalanine | cytosol_0 | - | - | -
1A01_Kbase.sbml_R_rxn06937_c0: L glutamate tRNAGlu ligase AMP forming | ATP + L Glutamate + tRNA Glu => PPi + H plus + AMP + L Glutamyl tRNA Glu | cytosol_0 | - | - | -
1A01_Kbase.sbml_R_rxn08120_c0: apolipoprotein N acyltransferase phosphatidylglycerol periplasm | applipoprotein + Phosphatidylglycerol dihexadecanoyl <=> H plus + Lipoprotein + 2 Acyl sn glycero 3 phosphoglycerol hexadecanoyl | cytosol_0 | - | - | -
1A01_Kbase.sbml_R_rxn01281_c0: Glycerate NADP plus oxidoreductase | NADP + Glycerate <=> H plus + NADPH + Tartronate semialdehyde | cytosol_0 | - | - | -
1A01_Kbase.sbml_R_rxn09197_c0: Phosphatidylserine decarboxylase n C12 0 | 2 H plus + phosphatidylserine didodecanoyl => CO2 + phosphatidylethanolamine didodecanoyl | cytosol_0 | - | - | -
1A01_Kbase.sbml_R_rxn01211_c0: 5 10 Methenyltetrahydrofolate 5 hydrolase decyclizing | H2O + 5 10 Methenyltetrahydrofolate <=> H plus + 10 Formyltetrahydrofolate | cytosol_0 | - | - | -
1A01_Kbase.sbml_R_rxn01453_c0: 3 Hydroxybutanoyl CoA NADP plus oxidoreductase | NADP + R 3 Hydroxybutanoyl CoA <=> H plus + NADPH + Acetoacetyl CoA | cytosol_0 | - | - | -
1A01_Kbase.sbml_R_rxn00109_c0: ammonia NAD plus oxidoreductase | H2O + NAD + NH3 <=> 2 H plus + NADH + Hydroxylamine | cytosol_0 | - | - | -
1A01_Kbase.sbml_R_rxn05322_c0: Butyryl acyl carrier protein malonyl CoA C acyltransferasedecarboxylating oxoacyl and enoyl reducing | 2 H plus + NADH + But 2 enoyl acyl carrier protein => NAD + Butyryl ACP | cytosol_0 | - | - | -
1A01_Kbase.sbml_R_rxn05346_c0: butyryl acyl carrier protein malonyl acyl carrier protein C acyltransferase decarboxylating | Butyryl ACP + Malonyl acyl carrierprotein => CO2 + ACP + 3 Oxohexanoyl acp | cytosol_0 | - | - | -
1A01_Kbase.sbml_R_rxn05337_c0: 3R 3 Hydroxyhexanoyl acyl carrier protein NADP plus oxidoreductase | NADP + D 3 Hydroxyhexanoyl acp <=> NADPH + 3 Oxohexanoyl acp | cytosol_0 | - | - | -
1A01_Kbase.sbml_R_rxn08022_c0: RXN 5741c | ATP + ACP + octanoate => PPi + H plus + AMP + Octanoyl ACP | cytosol_0 | - | - | -
1A01_Kbase.sbml_R_rxn08804_c0: Lysophospholipase L1 2 acylglycerophosphoethanolamine n C14 0 periplasm | H2O + 1 Acyl sn glycero 3 phosphoethanolamine tetradecanoyl <=> H plus + Glycerophosphoethanolamine + Myristic acid | cytosol_0 | - | - | -
1A01_Kbase.sbml_R_rxn10236_c0: anteisopentadecanoyl phosphatidylserine decarboxylase | 2 H plus + Dianteisopentadecanoylphosphatidylserine => CO2 + Dianteisopentadecanoylphosphatidylethanolamine | cytosol_0 | - | - | -
1A01_Kbase.sbml_R_rxn03253_c0: Decanoyl CoA acceptor 2 3 oxidoreductase | H plus + FAD + Decanoyl CoA <=> FADH2 + 2E Decenoyl CoA | cytosol_0 | - | - | -
1A01_Kbase.sbml_R_rxn03245_c0: S Hydroxydecanoyl CoA hydro lyase | S Hydroxydecanoyl CoA <=> H2O + 2E Decenoyl CoA | cytosol_0 | - | - | -
1A01_Kbase.sbml_R_rxn01509_c0: ATP dGMP phosphotransferase | H plus + ATP + dGMP <=> ADP + dGDP | cytosol_0 | - | - | -
1A01_Kbase.sbml_R_rxn01353_c0: ATP dGDP phosphotransferase | ATP + dGDP <=> ADP + dGTP | cytosol_0 | - | - | -
1A01_Kbase.sbml_R_rxn01352_c0: dGTP triphosphohydrolase | H2O + dGTP <=> Triphosphate + Deoxyguanosine | cytosol_0 | - | - | -
1A01_Kbase.sbml_R_rxn01446_c0: Deoxyguanosine orthophosphate ribosyltransferase | Phosphate + Deoxyguanosine <=> deoxyribose 1 phosphate + Guanine | cytosol_0 | - | - | -
1A01_Kbase.sbml_R_rxn01548_c0: guanosine phosphate alpha D ribosyltransferase | Phosphate + Guanosine <=> Ribose 1 phosphate + Guanine | cytosol_0 | - | - | -
1A01_Kbase.sbml_R_rxn00915_c0: GMP diphosphate 5 phospho alpha D ribosyltransferase | PRPP + Guanine => PPi + H plus + GMP | cytosol_0 | - | - | -
1A01_Kbase.sbml_R_rxn00589_c0: salicylate NADH oxygen oxidoreductase 1 hydroxylating decarboxylating | 2 H plus + NADH + O2 + SALC => H2O + CO2 + NAD + Catechol | cytosol_0 | - | - | -
1A01_Kbase.sbml_R_rxn09201_c0: Phosphatidylserine decarboxylase n C16 1 | 2 H plus + phosphatidylserine dihexadec 9 enoyl => CO2 + phosphatidylethanolamine dihexadec 9enoyl | cytosol_0 | - | - | -
1A01_Kbase.sbml_R_rxn08352_c0: R08210 | H plus + NADH + 1 Hydroxy 2 methyl 2 butenyl 4 diphosphate => H2O + NAD + DMAPP | cytosol_0 | - | - | -
1A01_Kbase.sbml_R_rxn00830_c0: Isopentenyl diphosphate delta3 delta2 isomerase | Isopentenyldiphosphate <=> DMAPP | cytosol_0 | - | - | -
1A01_Kbase.sbml_R_rxn01213_c0: GPPSYN RXN | Isopentenyldiphosphate + DMAPP => PPi + H plus + Geranyldiphosphate | cytosol_0 | - | - | -
1A01_Kbase.sbml_R_rxn08850_c0: Lysophospholipase L2 2 acylglycerophosphoglycerol n C18 0 | H2O + 2 Acyl sn glycero 3 phosphoglycerol octadecanoyl <=> H plus + Glycerophosphoglycerol + ocdca | cytosol_0 | - | - | -
1A01_Kbase.sbml_R_rxn05734_c0: aldehyde dehydrogenase glyoxylate NAD | H2O + NAD + Glyoxalate <=> 2 H plus + NADH + Oxalate | cytosol_0 | - | - | -
1A01_Kbase.sbml_R_rxn08812_c0: Lysophospholipase L1 2 acylglycerophosphoglycerol n C14 1 periplasm | H2O + 1 Acyl sn glycero 3 phosphoglycerol tetradec 7 enoyl <=> H plus + tetradecenoate + Glycerophosphoglycerol | cytosol_0 | - | - | -
1A01_Kbase.sbml_R_rxn00546_c0: D Mannitol 1 phosphate NAD plus 5 oxidoreductase | NAD + D mannitol 1 phosphate <=> H plus + NADH + D fructose 6 phosphate | cytosol_0 | - | - | -
1A01_Kbase.sbml_R_rxn05338_c0: 3R 3 Hydroxydecanoyl acyl carrier protein NADP plus oxidoreductase | NADP + R 3 Hydroxydecanoyl acyl carrier protein <=> H plus + NADPH + 3 oxodecanoyl acp | cytosol_0 | - | - | -
1A01_Kbase.sbml_R_rxn01802_c0: Glutaryl CoA acceptor 2 3 oxidoreductase decarboxylating | H plus + FAD + Glutaryl CoA => CO2 + FADH2 + Crotonyl CoA | cytosol_0 | - | - | -
1A01_Kbase.sbml_R_rxn00872_c0: Butanoyl CoA oxygen 2 oxidoreductase | FADH2 + Crotonyl CoA => H plus + FAD + Butyryl CoA | cytosol_0 | - | - | -
1A01_Kbase.sbml_R_rxn03062_c0: 3 Isopropylmalate NAD plus oxidoreductase | NAD + 3 Isopropylmalate <=> H plus + NADH + 2 isopropyl 3 oxosuccinate | cytosol_0 | - | - | -
1A01_Kbase.sbml_R_rxn00010_c0: glyoxylate carboxy lyase dimerizing tartronate semialdehyde forming | H plus + 2 Glyoxalate => CO2 + Tartronate semialdehyde | cytosol_0 | - | - | -
1A01_Kbase.sbml_R_rxn01015_c0: hydroxypyruvate aldose ketose isomerase | Hydroxypyruvate <=> Tartronate semialdehyde | cytosol_0 | - | - | -
1A01_Kbase.sbml_R_rxn05465_c0: Malonyl CoA acyl carrier protein S malonyltransferase | H plus + ACP + Malonyl CoA <=> CoA + Malonyl acyl carrierprotein | cytosol_0 | - | - | -
1A01_Kbase.sbml_R_rxn08766_c0: FabH | Acetyl CoA + Malonyl acyl carrierprotein => CoA + CO2 + Acetoacetyl ACP | cytosol_0 | - | - | -
1A01_Kbase.sbml_R_rxn05339_c0: 3R 3 Hydroxybutanoyl acyl carrier protein NADP plus oxidoreductase | NADP + R 3 Hydroxybutanoyl acyl carrier protein <=> NADPH + Acetoacetyl ACP | cytosol_0 | - | - | -
1A01_Kbase.sbml_R_rxn05347_c0: Acyl acyl carrier protein malonyl acyl carrier protein C acyltransferase decarboxylating | Malonyl acyl carrierprotein + Acetyl ACP => CO2 + ACP + Acetoacetyl ACP | cytosol_0 | - | - | -
1A01_Kbase.sbml_R_rxn06022_c0: Acyl carrier protein 4 pantetheine phosphohydrolase | H2O + ACP => 2 H plus + Phosphopantetheine + apo ACP | cytosol_0 | - | - | -
1A01_Kbase.sbml_R_rxn08820_c0: Lysophospholipase L2 2 acylglycerophosphotidate n C16 0 | H2O + 2 hexadecanoyl sn glycerol 3 phosphate <=> 2 H plus + Glycerol 3 phosphate + Palmitate | cytosol_0 | - | - | -
1A01_Kbase.sbml_R_rxn00145_c0: S Lactate ferricytochrome c 2 oxidoreductase | L Lactate + 2 Cytochrome c3 plus <=> 2 H plus + Pyruvate + 2 Cytochrome c2 plus | cytosol_0 | - | - | -
1A01_Kbase.sbml_R_rxn00422_c0: L Serine pyruvate aminotransferase | L Serine + Pyruvate <=> L Alanine + Hydroxypyruvate | cytosol_0 | - | - | -
1A01_Kbase.sbml_R_rxn12641_c0: RXN0 6977c | H2O + L alanylglycine <=> Glycine + L Alanine | cytosol_0 | - | - | -
1A01_Kbase.sbml_R_rxn00351_c0: gamma L glutamyl L cysteine glycine ligase ADP forming | ATP + Glycine + gamma Glutamylcysteine => H plus + ADP + Phosphate + GSH | cytosol_0 | - | - | -
1A01_Kbase.sbml_R_rxn00205_c0: glutathione hydrogen peroxide oxidoreductase | 2 GSH + H2O2 => 2 H2O + Oxidized glutathione | cytosol_0 | - | - | -
1A01_Kbase.sbml_R_rxn04791_c0: S hydroxymethylglutathione synthase | GSH + Formaldehyde <=> S Hydroxymethylglutathione | cytosol_0 | - | - | -
1A01_Kbase.sbml_R_rxn04938_c0: S hydroxymethylglutathione NADP plus oxidoreductase | NADP + S Hydroxymethylglutathione <=> H plus + NADPH + S Formylglutathione | cytosol_0 | - | - | -
1A01_Kbase.sbml_R_rxn01831_c0: Lactaldehyde NAD plus oxidoreductase | NAD + D Lactaldehyde <=> H plus + NADH + 2 Oxopropanal | cytosol_0 | - | - | -
1A01_Kbase.sbml_R_rxn00611_c0: sn Glycerol 3 phosphate NAD plus 2 oxidoreductase | NAD + Glycerol 3 phosphate <=> H plus + NADH + Glycerone phosphate | cytosol_0 | - | - | -
1A01_Kbase.sbml_R_rxn00931_c0: L Proline NADP plus 5 oxidoreductase | NADP + L Proline <=> 2 H plus + NADPH + 1 Pyrroline 5 carboxylate | cytosol_0 | - | - | -
1A01_Kbase.sbml_R_rxn01313_c0: 5 6 7 8 tetrahydrobiopterin NAD plus oxidoreductase | H plus + NADH + Dihydrobiopterin <=> NAD + Tetrahydrobiopterin | cytosol_0 | - | - | -
1A01_Kbase.sbml_R_rxn01315_c0: L Phenylalanine tetrahydrobiopterin oxygen oxidoreductase 4 hydroxylating | O2 + L Phenylalanine + Tetrahydrobiopterin => H2O + L Tyrosine + Dihydrobiopterin | cytosol_0 | - | - | -
1A01_Kbase.sbml_R_rxn12847_c0: Gly Try aminopeptidase | H2O + Gly Tyr <=> Glycine + L Tyrosine | cytosol_0 | - | - | -
1A01_Kbase.sbml_R_rxn12637_c0: RXN0 6987c | H2O + gly asp L <=> Glycine + L Aspartate | cytosol_0 | - | - | -
1A01_Kbase.sbml_R_rxn12846_c0: Gly Phe aminopeptidase | H2O + Gly Phe <=> Glycine + L Phenylalanine | cytosol_0 | - | - | -
1A01_Kbase.sbml_R_rxn00692_c0: 5 10 Methylenetetrahydrofolate glycine hydroxymethyltransferase | Glycine + H2O + 5 10 Methylenetetrahydrofolate <=> L Serine + Tetrahydrofolate | cytosol_0 | - | - | -
1A01_Kbase.sbml_R_rxn00423_c0: acetyl CoA L serine O acetyltransferase | Acetyl CoA + L Serine => CoA + O Acetyl L serine | cytosol_0 | - | - | -
1A01_Kbase.sbml_R_rxn05733_c0: O3 acetyl L serine thiosulfate 2 amino 2 carboxyethyltransferase reducing L cysteine forming | O Acetyl L serine + trdrd + H2S2O3 => H plus + L Cysteine + trdox + Acetate + Sulfite | cytosol_0 | - | - | -
1A01_Kbase.sbml_R_rxn01484_c0: N Acetyl D glucosamine 6 phosphate amidohydrolase | H2O + N Acetyl D glucosamine 6 phosphate <=> Acetate + D Glucosamine phosphate | cytosol_0 | - | - | -
1A01_Kbase.sbml_R_rxn00469_c0: N2 Acetyl L ornithine amidohydrolase | H2O + N Acetylornithine <=> Ornithine + Acetate | cytosol_0 | - | - | -
1A01_Kbase.sbml_R_rxn03146_c0: UDP 3 O 3R 3 hydroxymyristoyl N acetylglucosamine amidohydrolase | H2O + UDP 3 O beta hydroxymyristoyl N acetylglucosamine <=> Acetate + UDP 3 O beta hydroxymyristoyl D glucosamine | cytosol_0 | - | - | -
1A01_Kbase.sbml_R_rxn03504_c0: N acetyl D galactosamine 6 phosphate amidohydrolase | H2O + N Acetyl D galactosamine 6 phosphate <=> Acetate + D Galactosamine 6 phosphate | cytosol_0 | - | - | -
1A01_Kbase.sbml_R_rxn02302_c0: O Acetyl L homoserine succinate lyase adding cysteine | L Cysteine + O Acetyl L homoserine <=> H plus + Cystathionine + Acetate | cytosol_0 | - | - | -
1A01_Kbase.sbml_R_rxn28338_c0: RXN 721d | L Cysteine + O Acetyl L homoserine <=> H plus + Acetate + L Cystathionine | cytosol_0 | - | - | -
1A01_Kbase.sbml_R_rxn15972_c0: N acetyl L citrulline amidohydrolase | H2O + N Acetyl L citrulline <=> Acetate + Citrulline | cytosol_0 | - | - | -
1A01_Kbase.sbml_R_rxn08846_c0: Lysophospholipase L2 2 acylglycerophosphoglycerol n C14 0 | H2O + 2 Acyl sn glycero 3 phosphoglycerol tetradecanoyl <=> H plus + Glycerophosphoglycerol + Myristic acid | cytosol_0 | - | - | -
1A01_Kbase.sbml_R_rxn03005_c0: R04326 | 2 H plus + Tetrahydrofolate + N Formyl GAR <=> H2O + 5 10 Methenyltetrahydrofolate + GAR | cytosol_0 | - | - | -
1A01_Kbase.sbml_R_rxn00907_c0: 5 10 methylenetetrahydrofolate NADP plus oxidoreductase | NADP + 5 10 Methylenetetrahydrofolate <=> NADPH + 5 10 Methenyltetrahydrofolate | cytosol_0 | - | - | -
1A01_Kbase.sbml_R_rxn01652_c0: S Aminomethyldihydrolipoylprotein 6S tetrahydrofolate aminomethyltransferase ammonia forming | H2O + 5 10 Methenyltetrahydrofolate <=> H plus + 5 Formyltetrahydrofolate | cytosol_0 | - | - | -
1A01_Kbase.sbml_R_rxn10235_c0: isopentadecanoyl phosphatidylserine decarboxylase | 2 H plus + Diisopentadecanoylphosphatidylserine => CO2 + Diisopentadecanoylphosphatidylethanolamine | cytosol_0 | - | - | -
1A01_Kbase.sbml_R_rxn04724_c0: salicylate NADH oxygen oxidoreductase 1 hydroxylating decarboxylating | 2 H plus + NADH + O2 + 3 Methylsalicylate => H2O + CO2 + NAD + 3 Methylcatechol | cytosol_0 | - | - | -
1A01_Kbase.sbml_R_rxn04139_c0: 2 Octaprenyl 3 methyl 6 methoxy 1 4 benzoquinone NADPH2 oxygen oxidoreductase | H plus + NADPH + O2 + 2 Octaprenyl 3 methyl 6 methoxy 1 4 benzoquinone => H2O + NADP + 2 Octaprenyl 3 methyl 5 hydroxy 6 methoxy 1 4 benzoquinone | cytosol_0 | - | - | -
1A01_Kbase.sbml_R_rxn00313_c0: meso 2 6 diaminoheptanedioate carboxy lyase L lysine forming | H plus + meso 2 6 Diaminopimelate => CO2 + L Lysine | cytosol_0 | - | - | -
1A01_Kbase.sbml_R_rxn00321_c0: L Lysine 2 3 aminomutase | L Lysine <=> L beta Lysine | cytosol_0 | - | - | -
1A01_Kbase.sbml_R_rxn40439_c0: L lysine 8 amino 7 oxononanoate aminotransferase | L Lysine + 8 Amino 7 oxononanoate <=> 7 8 Diaminononanoate + Allysine | cytosol_0 | - | - | -
1A01_Kbase.sbml_R_rxn02312_c0: S Adenosyl L methionine 8 amino 7 oxononanoate aminotransferase | S Adenosyl L methionine + 8 Amino 7 oxononanoate <=> 7 8 Diaminononanoate + S Adenosyl 4 methylthio 2 oxobutanoate | cytosol_0 | - | - | -
1A01_Kbase.sbml_R_rxn02277_c0: 7 8 Diaminononanoate carbon dioxide cyclo ligase | ATP + CO2 + 7 8 Diaminononanoate => 3 H plus + ADP + Phosphate + Dethiobiotin | cytosol_0 | - | - | -
1A01_Kbase.sbml_R_rxn04750_c0: S 3 hydroxyacyl CoA NAD plus oxidoreductase | 4 H plus + NAD + 3S 3 Hydroxyadipyl CoA <=> NADH + 3 Oxoadipyl CoA | cytosol_0 | - | - | -
1A01_Kbase.sbml_R_rxn05325_c0: Octanoyl acyl carrier protein malonyl CoA C acyltransferasedecarboxylating oxoacyl and enoyl reducing | H plus + NADH + 2E Octenoyl acp => NAD + Octanoyl ACP | cytosol_0 | - | - | -
1A01_Kbase.sbml_R_rxn05343_c0: Octanoyl acyl carrier protein malonyl acyl carrier protein C acyltransferase decarboxylating | Malonyl acyl carrierprotein + Octanoyl ACP => CO2 + ACP + 3 oxodecanoyl acp | cytosol_0 | - | - | -
1A01_Kbase.sbml_R_rxn06023_c0: CoA apo acyl carrier protein pantetheinephosphotransferase | CoA + apo ACP <=> ACP + Adenosine 3 5 bisphosphate | cytosol_0 | - | - | -
1A01_Kbase.sbml_R_rxn00137_c0: Adenosine 3 5 bisphosphate 3 phosphohydrolase | H2O + Adenosine 3 5 bisphosphate => Phosphate + AMP | cytosol_0 | - | - | -
1A01_Kbase.sbml_R_rxn09069_c0: phosphoadenylyl sulfate reductase glutaredoxin | glutaredoxin reduced + 3 phosphoadenylylsulfate <=> H plus + glutaredoxin oxidized + Sulfite + Adenosine 3 5 bisphosphate | cytosol_0 | - | - | -
1A01_Kbase.sbml_R_rxn08803_c0: Lysophospholipase L1 2 acylglycerophosphoethanolamine n C12 0 periplasm | H2O + 1 Acyl sn glycero 3 phosphoethanolamine dodecanoyl <=> H plus + Glycerophosphoethanolamine + ddca | cytosol_0 | - | - | -
1A01_Kbase.sbml_R_rxn01053_c0: S lactaldehyde NAD plus oxidoreductase | H2O + NAD + L Lactaldehyde <=> 2 H plus + NADH + L Lactate | cytosol_0 | - | - | -
1A01_Kbase.sbml_R_rxn08089_c0: 1 octadec 7 enoyl sn glycerol 3 phosphate O acyltransferase n C18 1 | H plus + 1 octadec 11 enoyl sn glycerol 3 phosphate + Octadecenoyl ACP => ACP + 1 2 dioctadec 11 enoyl sn glycerol 3 phosphate | cytosol_0 | - | - | -
1A01_Kbase.sbml_R_rxn08020_c0: laurate acyl carrier protein ligase | ATP + ACP + ddca => PPi + H plus + AMP + Dodecanoyl ACP | cytosol_0 | - | - | -
1A01_Kbase.sbml_R_rxn02792_c0: gamma glutamyltranspeptidase family protein | H plus + L Glutamate + L 3 Cyanoalanine => H2O + CO2 + gamma Glutamyl 3 aminopropiononitrile | cytosol_0 | - | - | -
1A01_Kbase.sbml_R_rxn00993_c0: 4 fumarylacetoacetate fumarylhydrolase | H plus + Fumarate + Acetoacetate <=> H2O + Fumarylacetoacetate | cytosol_0 | - | - | -
1A01_Kbase.sbml_R_rxn02939_c0: 4 phospho D erythronate NAD plus 2 oxidoreductase | NAD + 4 Phosphoerythronate <=> H plus + NADH + 2 Oxo 3 hydroxy 4 phosphobutanoate | cytosol_0 | - | - | -
1A01_Kbase.sbml_R_rxn00048_c0: 6 7 Dimethyl 8 1 D ribityllumazine 6 7 dimethyl 8 1 D ribityllumazine 2 3 butanediyltransferase | H plus + 2 6 7 Dimethyl 8 1 D ribityllumazine => Riboflavin + 4 1 D Ribitylamino 5 aminouracil | cytosol_0 | - | - | -
1A01_Kbase.sbml_R_rxn03080_c0: 5 amino 6 D ribitylaminouracil butanedionetransferase | 3 4 dihydroxy 2 butanone4 phosphate + 4 1 D Ribitylamino 5 aminouracil => H plus + Phosphate + 2 H2O + 6 7 Dimethyl 8 1 D ribityllumazine | cytosol_0 | - | - | -
1A01_Kbase.sbml_R_rxn09200_c0: Phosphatidylserine decarboxylase n C16 0 | 2 H plus + phosphatidylserine dihexadecanoyl => CO2 + phosphatidylethanolamine dihexadecanoyl | cytosol_0 | - | - | -
1A01_Kbase.sbml_R_rxn00184_c0: L Glutamate NADP plus oxidoreductase deaminating | H2O + L Glutamate + NADP <=> H plus + 2 Oxoglutarate + NADPH + NH3 | cytosol_0 | - | - | -
1A01_Kbase.sbml_R_rxn01575_c0: L Isoleucine 2 oxoglutarate aminotransferase | 2 Oxoglutarate + L Isoleucine <=> L Glutamate + 3MOP | cytosol_0 | - | - | -
1A01_Kbase.sbml_R_rxn00555_c0: L glutamine D fructose 6 phosphate isomerase deaminating | D fructose 6 phosphate + L Glutamine <=> L Glutamate + D Glucosamine phosphate | cytosol_0 | - | - | -
1A01_Kbase.sbml_R_rxn01204_c0: 4 aminobutanoate 2 oxoglutarate aminotransferase | 2 Oxoglutarate + GABA <=> L Glutamate + 4 Oxobutanoate | cytosol_0 | - | - | -
1A01_Kbase.sbml_R_rxn00647_c0: L Cysteine 2 oxoglutarate aminotransferase | L Cysteine + 2 Oxoglutarate <=> L Glutamate + Mercaptopyruvate | cytosol_0 | - | - | -
1A01_Kbase.sbml_R_rxn12634_c0: methionyl aminopeptidase | H2O + gly glu L <=> Glycine + L Glutamate | cytosol_0 | - | - | -
1A01_Kbase.sbml_R_rxn00527_c0: L tyrosine 2 oxoglutarate aminotransferase | 2 Oxoglutarate + L Tyrosine <=> L Glutamate + p hydroxyphenylpyruvate | cytosol_0 | - | - | -
1A01_Kbase.sbml_R_rxn00187_c0: L Glutamate ammonia ligase ADP forming | ATP + L Glutamate + NH3 => H plus + ADP + Phosphate + L Glutamine | cytosol_0 | - | - | -
1A01_Kbase.sbml_R_rxn00416_c0: L aspartate L glutamine amido ligase AMP forming | ATP + H2O + L Aspartate + L Glutamine => PPi + 2 H plus + AMP + L Glutamate + L Asparagine | cytosol_0 | - | - | -
1A01_Kbase.sbml_R_rxn12640_c0: methionyl aminopeptidase | H2O + ala L glu L <=> L Glutamate + L Alanine | cytosol_0 | - | - | -
1A01_Kbase.sbml_R_rxn01639_c0: N Formimino L glutamate formiminohydrolase | L Glutamate + Formamide => H2O + N Formimino L glutamate | cytosol_0 | - | - | -
1A01_Kbase.sbml_R_rxn00260_c0: L Aspartate 2 oxoglutarate aminotransferase | 2 Oxoglutarate + L Aspartate <=> L Glutamate + Oxaloacetate | cytosol_0 | - | - | -
1A01_Kbase.sbml_R_rxn00350_c0: glutathione gamma glutamylaminopeptidase | GSH + H2O <=> L Glutamate + Cys Gly | cytosol_0 | - | - | -
1A01_Kbase.sbml_R_rxn01257_c0: chorismate L glutamine aminotransferase | L Glutamine + Chorismate <=> L Glutamate + ADC | cytosol_0 | - | - | -
1A01_Kbase.sbml_R_rxn00903_c0: L Valine 2 oxoglutarate aminotransferase | 2 Oxoglutarate + L Valine <=> L Glutamate + 3 Methyl 2 oxobutanoate | cytosol_0 | - | - | -
1A01_Kbase.sbml_R_rxn00291_c0: N succinyl L glutamate amidohydrolase | H2O + N Succinyl L glutamate <=> L Glutamate + Succinate | cytosol_0 | - | - | -
1A01_Kbase.sbml_R_rxn00194_c0: L glutamate 1 carboxy lyase 4 aminobutanoate forming | H plus + L Glutamate => CO2 + GABA | cytosol_0 | - | - | -
1A01_Kbase.sbml_R_rxn00806_c0: L Leucine 2 oxoglutarate aminotransferase | 2 Oxoglutarate + L Leucine <=> L Glutamate + 4MOP | cytosol_0 | - | - | -
1A01_Kbase.sbml_R_rxn00085_c0: L Glutamate NADP plus oxidoreductase transaminating | 2 L Glutamate + NADP <=> H plus + 2 Oxoglutarate + NADPH + L Glutamine | cytosol_0 | - | - | -
1A01_Kbase.sbml_R_rxn11702_c0: 2 succinyl 5 enolpyruvyl 6 hydroxy 3 cyclohexene 1 carboxylate synthase | H plus + Isochorismate + 2 Oxoglutarate => CO2 + 2 Succinyl 5 enolpyruvyl 6 hydroxy 3 cyclohexene 1 carboxylate | cytosol_0 | - | - | -
1A01_Kbase.sbml_R_rxn11703_c0: 2 succinyl 6 hydroxy 2 4 cyclohexadiene 1 carboxylate synthase | 2 Succinyl 5 enolpyruvyl 6 hydroxy 3 cyclohexene 1 carboxylate => Pyruvate + SHCHC | cytosol_0 | - | - | -
1A01_Kbase.sbml_R_rxn00904_c0: L Valine pyruvate aminotransferase | Pyruvate + L Valine <=> 3 Methyl 2 oxobutanoate + L Alanine | cytosol_0 | - | - | -
1A01_Kbase.sbml_R_rxn12644_c0: methionyl aminopeptidase | H2O + ala L Thr L <=> L Alanine + L Threonine | cytosol_0 | - | - | -
1A01_Kbase.sbml_R_rxn12639_c0: RXN0 6976c | H2O + Ala Gln <=> L Glutamine + L Alanine | cytosol_0 | - | - | -
1A01_Kbase.sbml_R_rxn02286_c0: UDP N acetylmuramate L alanine ligase ADP forming | ATP + UDP MurNAc + L Alanine => H plus + ADP + Phosphate + UDP N acetylmuramoyl L alanine | cytosol_0 | - | - | -
1A01_Kbase.sbml_R_rxn01025_c0: 5 Methylcytosine aminohydrolase | H plus + H2O + 5 Methylcytosine => NH3 + Thymine | cytosol_0 | - | - | -
1A01_Kbase.sbml_R_rxn01146_c0: thymidine phosphate deoxy alpha D ribosyltransferase | Phosphate + Thymidine <=> Thymine + deoxyribose 1 phosphate | cytosol_0 | - | - | -
1A01_Kbase.sbml_R_rxn01986_c0: 2 deoxy D ribose 1 phosphate 1 5 phosphomutase | deoxyribose 1 phosphate <=> deoxyribose 5 phosphate | cytosol_0 | - | - | -
1A01_Kbase.sbml_R_rxn00784_c0: 2 deoxy D ribose 5 phosphate acetaldehyde lyase D glyceraldehyde 3 phosphate forming | deoxyribose 5 phosphate <=> Glyceraldehyde3 phosphate + Acetaldehyde | cytosol_0 | - | - | -
1A01_Kbase.sbml_R_rxn00506_c0: Acetaldehyde NAD plus oxidoreductase | H2O + NAD + Acetaldehyde => 2 H plus + NADH + Acetate | cytosol_0 | - | - | -
1A01_Kbase.sbml_R_rxn08851_c0: Lysophospholipase L2 2 acylglycerophosphoglycerol n C18 1 | H2O + 2 Acyl sn glycero 3 phosphoglycerol octadec 11 enoyl <=> H plus + octadecenoate + Glycerophosphoglycerol | cytosol_0 | - | - | -
1A01_Kbase.sbml_R_rxn08552_c0: glycerol 3 phosphate acyltransferase C18 1 | 2 H plus + Glycerol 3 phosphate + Octadecenoyl ACP => ACP + 1 octadec 11 enoyl sn glycerol 3 phosphate | cytosol_0 | - | - | -
1A01_Kbase.sbml_R_rxn05349_c0: acetyl CoA acyl carrier protein S acetyltransferase | Acetyl CoA + ACP <=> CoA + Acetyl ACP | cytosol_0 | - | - | -
1A01_Kbase.sbml_R_rxn08015_c0: acyl acyl carrier protein synthetase n C14 1 | ATP + ACP + tetradecenoate => PPi + 2 H plus + AMP + Tetradecenoyl ACP | cytosol_0 | - | - | -
1A01_Kbase.sbml_R_rxn02475_c0: 2 5 Diamino 6 hydroxy 4 5 phosphoribosylamino pyrimidine 2 aminohydrolase | H plus + H2O + 2 5 Diamino 6 5 phosphoribosylamino 4 pyrimidineone => NH3 + 5 Amino 6 5 phosphoribosylaminouracil | cytosol_0 | - | - | -
1A01_Kbase.sbml_R_rxn02474_c0: 5 amino 6 5 phosphoribitylaminouracil NADP plus 1 oxidoreductase | NADP + 5 Amino 6 5 phosphoribitylaminouracil <=> H plus + NADPH + 5 Amino 6 5 phosphoribosylaminouracil | cytosol_0 | - | - | -
1A01_Kbase.sbml_R_rxn03108_c0: ATP 4 amino 2 methyl 5 phosphomethylpyrimidine phosphotransferase | H plus + ATP + 4 Amino 5 phosphomethyl 2 methylpyrimidine => ADP + 4 Amino 2 methyl 5 diphosphomethylpyrimidine | cytosol_0 | - | - | -
1A01_Kbase.sbml_R_rxn02305_c0: 2 methyl 4 amino 5 hydroxymethylpyrimidine diphosphate 4 methyl 5 2 phosphoethyl thiazole 2 methyl 4 aminopyridine 5 methenyltransferase | 4 Methyl 5 2 phosphoethyl thiazole + 4 Amino 2 methyl 5 diphosphomethylpyrimidine => PPi + Thiamine phosphate | cytosol_0 | - | - | -
1A01_Kbase.sbml_R_rxn00438_c0: ATP thiamin phosphate phosphotransferase | H plus + ATP + Thiamine phosphate => ADP + TPP | cytosol_0 | - | - | -
1A01_Kbase.sbml_R_rxn23043_c0: thiamin phosphate synthase | 2 H plus + 4 Amino 2 methyl 5 diphosphomethylpyrimidine + 2 2R 5Z 2 Carboxy 4 methylthiazol 52H ylideneethyl phosphate => PPi + CO2 + Thiamine phosphate | cytosol_0 | - | - | -
1A01_Kbase.sbml_R_rxn23042_c0: thiamine phosphate diphosphorylase | 2 H plus + 4 Amino 2 methyl 5 diphosphomethylpyrimidine + 2 2 Carboxy 4 methylthiazol 5 ylethyl phosphate => PPi + CO2 + Thiamine phosphate | cytosol_0 | - | - | -
1A01_Kbase.sbml_R_rxn08813_c0: Lysophospholipase L1 2 acylglycerophosphoglycerol n C16 0 periplasm | H2O + 1 Acyl sn glycero 3 phosphoglycerol hexadecanoyl <=> H plus + Glycerophosphoglycerol + Palmitate | cytosol_0 | - | - | -
1A01_Kbase.sbml_R_rxn00278_c0: L Alanine NAD plus oxidoreductase deaminating | H2O + NAD + L Alanine <=> H plus + Pyruvate + NADH + NH3 | cytosol_0 | - | - | -
1A01_Kbase.sbml_R_rxn00411_c0: CTP pyruvate 2 O phosphotransferase | Pyruvate + CTP => H plus + CDP + Phosphoenolpyruvate | cytosol_0 | - | - | -
1A01_Kbase.sbml_R_rxn00461_c0: Phosphoenolpyruvate UDP N acetyl D glucosamine 1 carboxyvinyl transferase | UDP N acetylglucosamine + Phosphoenolpyruvate => Phosphate + UDP N acetylglucosamine enolpyruvate | cytosol_0 | - | - | -
1A01_Kbase.sbml_R_rxn02285_c0: UDP N acetylmuramate NADP plus oxidoreductase | NADP + UDP MurNAc <=> H plus + NADPH + UDP N acetylglucosamine enolpyruvate | cytosol_0 | - | - | -
1A01_Kbase.sbml_R_rxn01370_c0: dGTP uridine 5 phosphotransferase | Uridine + dGTP <=> H plus + UMP + dGDP | cytosol_0 | - | - | -
1A01_Kbase.sbml_R_rxn01646_c0: N Ribosylnicotinamide orthophosphate ribosyltransferase | Phosphate + N Ribosylnicotinamide <=> H plus + Ribose 1 phosphate + Nicotinamide | cytosol_0 | - | - | -
1A01_Kbase.sbml_R_rxn00490_c0: L arogenate hydro lyase decarboxylating L phenylalanine forming | H plus + Pretyrosine => H2O + CO2 + L Phenylalanine | cytosol_0 | - | - | -
1A01_Kbase.sbml_R_rxn04989_c0: L phenylalanine tetrahydrobiopterin oxygen oxidoreductase4 hydroxylating | O2 + L Phenylalanine + Tetrahydrobiopterin => L Tyrosine + 4a Hydroxytetrahydrobiopterin | cytosol_0 | - | - | -
1A01_Kbase.sbml_R_rxn42709_c0: rxn42709 | NADPH + S Adenosyl L methionine + L Tyrosine <=> NADP + L Methionine + 5 Deoxyadenosine + p Cresol + Iminoglycine | cytosol_0 | - | - | -
1A01_Kbase.sbml_R_rxn03052_c0: 5 Methyltetrahydropteroyltri L glutamate L homocysteine S methyltransferase | Homocysteine + 5 Methyltetrahydropteroyltri L glutamate <=> Tetrahydropteroyltri L glutamate + L Methionine | cytosol_0 | - | - | -
1A01_Kbase.sbml_R_rxn00126_c0: ATP L methionine S adenosyltransferase | ATP + H2O + L Methionine => PPi + H plus + Phosphate + S Adenosyl L methionine | cytosol_0 | - | - | -
1A01_Kbase.sbml_R_rxn11944_c0: Methyltransferase | S Adenosyl L methionine + Tetrahydropteroyltri L glutamate => H plus + S Adenosyl homocysteine + 5 Methyltetrahydropteroyltri L glutamate | cytosol_0 | - | - | -
1A01_Kbase.sbml_R_rxn05029_c0: ATP cobinamide Cobeta adenosyltransferase | H plus + ATP + Cobinamide => Triphosphate + Adenosyl cobinamide | cytosol_0 | - | - | -
1A01_Kbase.sbml_R_rxn10052_c0: adenylate kinase Inorganic triphosphate | AMP + Triphosphate <=> PPi + ADP | cytosol_0 | - | - | -
1A01_Kbase.sbml_R_rxn00104_c0: polyphosphate kinase | PPi + H plus + ATP <=> ADP + Triphosphate | cytosol_0 | - | - | -
1A01_Kbase.sbml_R_rxn42230_c0: rxn42230 | 2 ATP + Reduced Flavoproteins + 2 CbiII <=> 3 H plus + 2 Triphosphate + 2 Adenosyl cobinamide + Oxidized Flavoproteins | cytosol_0 | - | - | -
1A01_Kbase.sbml_R_rxn02303_c0: Coproporphyrinogen oxygen oxidoreductasedecarboxylating | 2 H plus + O2 + CoproporphyrinogenIII => 2 H2O + 2 CO2 + ProtoporphyrinogenIX | cytosol_0 | - | - | -
1A01_Kbase.sbml_R_rxn08848_c0: Lysophospholipase L2 2 acylglycerophosphoglycerol n C16 0 | H2O + 2 Acyl sn glycero 3 phosphoglycerol hexadecanoyl <=> H plus + Glycerophosphoglycerol + Palmitate | cytosol_0 | - | - | -
1A01_Kbase.sbml_R_rxn01987_c0: R02750 | H plus + ADP + deoxyribose 5 phosphate <=> ATP + Thyminose | cytosol_0 | - | - | -
1A01_Kbase.sbml_R_rxn03538_c0: R05223 | Adenosylcobinamide GDP + alpha Ribazole <=> H plus + GMP + Calomide | cytosol_0 | - | - | -
1A01_Kbase.sbml_R_rxn02085_c0: 4 5 Dihydro 4 oxo 5 imidazolepropanoate hydro lyase | H plus + 4 Imidazolone 5 propanoate <=> H2O + Urocanate | cytosol_0 | - | - | -
1A01_Kbase.sbml_R_rxn01314_c0: 5 6 7 8 tetrahydrobiopterin NADP plus oxidoreductase | H plus + NADPH + Dihydrobiopterin <=> NADP + Tetrahydrobiopterin | cytosol_0 | - | - | -
1A01_Kbase.sbml_R_rxn08806_c0: Lysophospholipase L1 2 acylglycerophosphoethanolamine n C16 0 periplasm | H2O + 1 Acyl sn glycero 3 phosphoethanolamine hexadecanoyl <=> H plus + Glycerophosphoethanolamine + Palmitate | cytosol_0 | - | - | -
1A01_Kbase.sbml_R_rxn06377_c0: glycine lipoylprotein oxidoreductase decarboxylating and acceptor aminomethylating | H plus + Glycine + Lipoylprotein => CO2 + S Aminomethyldihydrolipoylprotein | cytosol_0 | - | - | -
1A01_Kbase.sbml_R_rxn06600_c0: S aminomethyldihydrolipoylprotein 6S tetrahydrofolate aminomethyltransferase ammonia forming | Tetrahydrofolate + S Aminomethyldihydrolipoylprotein => NH3 + 5 10 Methylenetetrahydrofolate + Dihydrolipolprotein | cytosol_0 | - | - | -
1A01_Kbase.sbml_R_rxn00912_c0: 5 10 Methylenetetrahydrofolate 3 methyl 2 oxobutanoate hydroxymethyltransferase | H2O + 3 Methyl 2 oxobutanoate + 5 10 Methylenetetrahydrofolate <=> Tetrahydrofolate + 2 Dehydropantoate | cytosol_0 | - | - | -
1A01_Kbase.sbml_R_rxn03137_c0: 10 Formyltetrahydrofolate 5 phosphoribosyl 5 amino 4 imidazolecarboxamide formyltransferase | 10 Formyltetrahydrofolate + AICAR <=> Tetrahydrofolate + FAICAR | cytosol_0 | - | - | -
1A01_Kbase.sbml_R_rxn00693_c0: 5 Methyltetrahydrofolate L homocysteine S methyltransferase | Homocysteine + 5 Methyltetrahydrofolate <=> Tetrahydrofolate + L Methionine | cytosol_0 | - | - | -
1A01_Kbase.sbml_R_rxn06077_c0: L methionine oxidized thioredoxin S oxidoreductase | H2O + trdox + L Methionine <=> trdrd + L Methionine S oxide | cytosol_0 | - | - | -
1A01_Kbase.sbml_R_rxn05235_c0: 2 Deoxyuridine 5 triphosphate oxydized thioredoxin 2 oxidoreductase | CTP + trdrd => H2O + dCTP + trdox | cytosol_0 | - | - | -
1A01_Kbase.sbml_R_rxn07439_c0: L methionine thioredoxin disulfide S oxidoreductase L methionine R S oxide forming | H2O + trdox + L Methionine <=> trdrd + L Methionine R S oxide | cytosol_0 | - | - | -
1A01_Kbase.sbml_R_rxn05234_c0: 2 Deoxyguanosine 5 triphosphate oxydized thioredoxin 2 oxidoreductase | GTP + trdrd => H2O + trdox + dGTP | cytosol_0 | - | - | -
1A01_Kbase.sbml_R_rxn01510_c0: dGTP cytidine 5 phosphotransferase | Cytidine + dGTP <=> H plus + CMP + dGDP | cytosol_0 | - | - | -
1A01_Kbase.sbml_R_rxn10234_c0: isotetradecanoyl phosphatidylserine decarboxylase | 2 H plus + Diisotetradecanoylphosphatidylserine => CO2 + Diisotetradecanoylphosphatidylethanolamine | cytosol_0 | - | - | -
1A01_Kbase.sbml_R_rxn01208_c0: R01652 | H plus + 2 isopropyl 3 oxosuccinate => CO2 + 4MOP | cytosol_0 | - | - | -
1A01_Kbase.sbml_R_rxn02803_c0: Tetradecanoyl CoA acceptor 2 3 oxidoreductase | H plus + Myristoyl CoA + FAD <=> FADH2 + 2E Tetradecenoyl CoA | cytosol_0 | - | - | -
1A01_Kbase.sbml_R_rxn03241_c0: S 3 Hydroxytetradecanoyl CoA hydro lyase | S 3 Hydroxytetradecanoyl CoA <=> H2O + 2E Tetradecenoyl CoA | cytosol_0 | - | - | -
1A01_Kbase.sbml_R_rxn03136_c0: 1 5 Phosphoribosyl 5 amino 4 N succinocarboxamide imidazole AMP lyase | SAICAR <=> H plus + Fumarate + AICAR | cytosol_0 | - | - | -
1A01_Kbase.sbml_R_rxn08810_c0: Lysophospholipase L1 2 acylglycerophosphoglycerol n C12 0 periplasm | H2O + 1 Acyl sn glycero 3 phosphoglycerol dodecanoyl <=> H plus + ddca + Glycerophosphoglycerol | cytosol_0 | - | - | -
1A01_Kbase.sbml_R_rxn08818_c0: Lysophospholipase L2 2 acylglycerophosphotidate n C14 0 | H2O + 2 tetradecanoyl sn glycerol 3 phosphate <=> 2 H plus + Glycerol 3 phosphate + Myristic acid | cytosol_0 | - | - | -
1A01_Kbase.sbml_R_rxn02021_c0: Hg NADP plus oxidoreductase | NADP + Hg <=> H plus + NADPH + Hg2 plus | cytosol_0 | - | - | -